818.1357 (emmamglass/ProbioticsAndWomensHealth): Reactions with no subsystem
Organism: Bacteroides thetaiotaomicron
115 reactions and 236 genes.
Identifiers like bth:BT_2529 are KEGG genes, often of other species, which seem to stand in for this genome's matching genes.

reaction | equation | compartment | EC | gene rule | PMID
rxn32810_c: 3'(2'),5'-BISPHOSPHATE-NUCLEOTIDASE-RXN | Adenosine 3-5-bisphosphate + H2O → Phosphate + AMP | cytosol | 3.1.3.7 | bth:BT_2529 or bth:BT_0031 or bth:BT_3948 or kst:KSMBR1_2007 or bth:BT_0411 or dat:HRM2_10850 | -
rxn03372_c: ATP:adenylylsulfate 3'-phosphotransferase | Adenylylselenate + ATP ⇌ 3'-Phosphoadenylylselenate + ADP + H+ | cytosol | 2.7.1.25 | aar:Acear_2132 or fer:FNB15_04195 or bth:BT_0413 or gxl:H845_1736 or aol:S58_11700 | -
rxn03282_c: rxn03282 | 5beta-Cholestane-3alpha,7alpha,26-triol + NAD ⇌ 3alpha,7alpha-Dihydroxy-5beta-cholestan-26-al + NADH + H+ | cytosol | 1.1.1.1 | bfr:BF1290 | -
rxn13976_c: tRNA containing 5-carboxymethylaminomethyl-2-thiouridine:oxygenoxidoreductase | tRNA containing cnm5s2U + O2 + H2O ⇌ H2O2 + Glyoxalate + tRNA containing 5-aminomethyl-2-thiouridine | cytosol | 1.5.3.- | shd:SUTH_02364 | -
rxn14216_c: S-adenosyl-L-methionine:tRNA 5-methylaminomethyl-2-thiouridinemethyltransferase | S-Adenosyl-L-methionine + tRNA containing 5-aminomethyl-2-thiouridine ⇌ S-Adenosyl-homocysteine + tRNA containing 5-methylaminomethyl-2-thiouridylate + H+ | cytosol | 2.1.1.61 | shd:SUTH_02364 | -
rxn02875_c: N-Acetylmuramoyl-Ala amidohydrolase | N-Acetylmuramoyl-Ala + H2O ⇌ N-Acetyl-D-muramoate + L-Alanine | cytosol | 3.5.1.28 | btho:Btheta7330_02327 or bth:BT_4031 or btho:Btheta7330_01695 or btho:Btheta7330_01310 or aaz:ADJ80_07310 or afla:FHG64_01435 or btho:Btheta7330_01055 or cth:Cthe_0605 or roc:HF520_02550 or bth:BT_1641 or fpf:DCC35_18615 or pek:FFJ24_018405 or bth:BT_2141 or btho:Btheta7330_02977 or btho:Btheta7330_01092 or bar:GBAA_0485 or btho:Btheta7330_01018 or cno:NT01CX_2157 or bpu:BPUM_1158 or btho:Btheta7330_03644 or btho:Btheta7330_02739 or agd:FRZ59_04470 or btho:Btheta7330_05106 or asb:RATSFB_0177 or btho:Btheta7330_03247 | -
protein_rxn: Protein biosynthesis | 0.5 L-Alanine + 0.25 L-Arginine + 0.5 L-Asparagine + 0.5 L-Aspartate + 0.05 L-Cysteine + 0.25 L-Glutamine + 0.5 L-Glutamate + 0.5 Glycine + 0.05 L-Histidine + 0.5 L-Isoleucine + 0.5 L-Leucine + 0.5 L-Lysine + 0.25 L-Methionine + 0.5 L-Phenylalanine + 0.25 L-Proline + 0.5 L-Serine + 0.5 L-Threonine + 0.05 L-Tryptophan + 0.25 L-Tyrosine + 0.5 L-Valine + H2O + 20 ATP → Protein biosynthesis + 20 ADP + 20 Phosphate | cytosol | - | - | -
biomass_GmPos: Biomass Reaction | 0.4 Protein biosynthesis + 0.15 RNA transcription + 0.05 DNA replication + 0.05 Lipid + 0.2 Cell Wall polymer + 0.2 Cofactor Pool + 20 H2O + 20 ATP → Biomass + 20 ADP + 20 Phosphate | cytosol | - | - | -
rxn06429_c: NADH:(quinone-acceptor) oxidoreductase | Vitamin K + NADH + H+ ⇌ Reduced Vitamin K + NAD | cytosol | 1.6.5.2 | dat:HRM2_16600 or bbp:BBPR_1114 | -
rxn33241_c: O3-Acetyl-L-serine acetate-lyase (adding hydrogen sulfide) | H2S2O3 + O-Acetyl-L-serine + trdrd ⇌ Acetate + Sulfite + H+ + L-Cysteine + trdox | cytosol | 2.5.1.47, 2.5.1.49 | pfla:Pflav_073950 or bth:BT_1923 or btho:Btheta7330_01159 or bth:BT_2387 or taz:TREAZ_3199 or bth:BT_3080 | -
rxn16317_c: acetate:[acyl-carrier-protein] ligase (AMP-forming) | ATP + Acetate + ACP ⇌ PPi + AMP + H+ + Acetyl-ACP | cytosol | 6.2.1.35 | - | -
rxn31408_c: Hydrogen Sulfide Nadp Oxidoreductase | 3 H2O + NADP + H2S ⇌ NADPH + 5 H+ + Sulfite | cytosol | - | din:Selin_1921 or rpc:RPC_0660 | -
rxn32425_c: Cyanoglycoside glucohydrolase | Cyanoglycoside + H2O ⇌ Cyanohydrin + D-Glucose | cytosol | 3.2.1.21 | bth:BT_2854 or bfs:BF9343_2818 or bth:BT_3009 or bth:BT_3314 or bth:BT_3567 or lpk:LACPI_0678 or bvs:BARVI_10635 or fbe:FF125_00275 or btho:Btheta7330_01234 or noa:BKM31_32915 or salh:HMF8227_00894 or bxy:BXY_25670 or bth:BT_3300 or bth:BT_1872 or bis:DXK01_002960 or btho:Btheta7330_03271 or bth:BT_1778 | -
rxn29965_c: B-Galactosidase | D-Glucose + Galactose → LACT + H2O | cytosol | 3.2.1.108, 3.2.1.23 | fgl:EM308_01340 or sbh:SBI_02640 or bth:BT_2191 or bth:BT_4684 or coc:Coch_1011 or alus:STSP2_02529 or bth:BT_4050 or fgg:FSB75_17425 or bth:BT_3293 or pgm:PGRAT_12305 or paeh:H70357_13430 or fln:FLA_2999 or tth:TT_P0220 or bth:BT_3340 or dys:G7050_11075 or grc:GI584_08315 or pbu:L21SP3_00392 or btho:Btheta7330_00849 or bcel:BcellWH2_03602 or orh:Ornrh_0591 or bth:BT_1626 or bth:BT_4667 or ttf:THTE_2820 or vbh:CMV30_05015 or bth:BT_3179 or aex:Astex_3604 or pbk:Back11_57910 or tsc:TSC_c19250 or bth:BT_0461 or bth:BT_0757 or gma:AciX8_2235 or pbas:SMSP2_00788 or psn:Pedsa_3402 or tep:TepRe1_0750 or lrs:PX52LOC_03356 or bth:BT_0993 or ccm:Ccan_15520 or bth:BT_2969 or bth:BT_0983 or btho:Btheta7330_03865 or ttj:TTHB032 or pmw:B2K_29645 or luo:HHL09_23130 | -
rxn00617_c: sn-Glycerol-3-phosphate:D-glucose 6-phosphotransferase | D-Glucose + Glycerol-3-phosphate ⇌ D-glucose-6-phosphate + Glycerol | cytosol | 2.7.1.142 | - | -
rxn08231_c: cardiolipin synthase (periplasmic, n-C18:0) | 2 Phosphatidylglycerol dioctadecanoyl ⇌ Glycerol + cardiolipin tetraoctadecanoyl | cytosol | - | - | -
rxn08224_c: cardiolipin hydrolase (periplasm, n-C18:0) | cardiolipin tetraoctadecanoyl + H2O ⇌ Phosphatidylglycerol dioctadecanoyl + 1,2-dioctadecanoyl-sn-glycerol 3-phosphate | cytosol | - | - | -
rxn10213_c: stearoyl-1-acylglycerol-3-phosphate O-acyltransferase | strcoa + 1-octadecanoyl-sn-glycerol 3-phosphate + H+ ⇌ 1,2-dioctadecanoyl-sn-glycerol 3-phosphate + CoA | cytosol | 2.3.1.51 | - | -
lipid_rxn: Lipid composition | 0.005 Phosphatidylglycerophosphate dihexadecanoyl + 0.005 Diglucosyl-1,2 dipalmitoylglycerol + 0.005 Monoglucosyl-1,2 dipalmitoylglycerol + 0.005 Phosphatidylglycerophosphate ditetradecanoyl + 0.005 Phosphatidylglycerol dioctadecanoyl + 0.005 Diglucosyl-1,2 dimyristoylglycerol + 0.005 Monoglucosyl-1,2 dimyristoylglycerol → Lipid | cytosol | - | - | -
rxn04418_c: ferreirin:NADP+ oxidoreductase | Dehydroferreirin + NADPH + 2 H+ ⇌ Ferreirin + NADP | cytosol | 1.3.1.45 | eba:c2A203 | -
rxn33884_c: Cytochrome C Oxidase | O2 + 4 H+ + 4 Cytochrome c2+ ⇌ 2 H2O + 4 Cytochrome c3+ | cytosol | 1.7.2.1, 1.9.3.1 | pcaf:DSC91_005712 or bgo:BM43_1044 or hhy:Halhy_4875 or bcai:K788_0004066 or buz:AYM40_01460 | -
rxn35518_c: Aconitate Hydratase, Glyoxysome | Citrate ⇌ Isocitrate | cytosol | 4.2.1.3 | bth:BT_2072 or hyf:DTO96_101282 | -
rxn16485_c: UDP-glucose:ditrans,octacis-undecaprenyl-phosphate glucose phosphotransferase | (2Z,6Z,10Z,14Z,18Z,22Z,26Z,30Z,34E,38E)-3,7,11,15,19,23,27,31,35,39,43-undecamethyltetratetraconta-2,6,10,14,18,22,26,30,34,38,42-undecaen-1-yl phosphate + UDP-glucose ⇌ alpha-D-Glucopyranosyl-diphospho-ditrans,octacis-undecaprenol + UMP | cytosol | 2.7.8.31 | psuw:WQ53_08570 or hni:W911_04430 or bbt:BBta_1068 or btho:Btheta7330_02882 or agv:OJF2_64560 | -
rxn34626_c: (S)-2-Acetolactate pyruvate-lyase (carboxylating) | 2-Hydroxyethyl-ThPP + Pyruvate ⇌ (2S)-2-hydroxy-2-methyl-3-oxobutanoate + TPP | cytosol | 2.2.1.6 | bth:BT_2077 or bth:BT_2076 | -
rxn31792_c: (S)-2-Aceto-2-hydroxybutanoate pyruvate-lyase (carboxylating) | 2-Oxobutyrate + 2-Hydroxyethyl-ThPP ⇌ 2-Aceto-2-hydroxybutanoate + TPP | cytosol | 2.2.1.6 | bth:BT_2077 or bth:BT_2076 | -
rxn33391_c: 2-Acetolactate pyruvate-lyase (carboxylating) | Pyruvate + 2-Hydroxyethyl-ThPP ⇌ TPP + ALCTT | cytosol | 2.2.1.6 | bth:BT_2077 or bth:BT_2076 | -
rxn16582_c: GDP-mannose:GlcA-beta-(1->2)-D-Man-alpha-(1->3)-D-Glc-beta-(1->4)-D-Glc-alpha-1-diphospho-ditrans,octacis-undecaprenol 4-beta-mannosyltransferase | D-GlcA-beta-(1->2)-D-Man-alpha-(1->3)-D-Glc-beta-(1->4)-D-Glc-alpha-1-diphospho-ditrans,octacis-undecaprenol + GDP-mannose ⇌ D-Man-beta-(1,4)- GlcA-beta-(1,2)-D-Man-alpha-(1,3)-D-Glc-beta-(1,4)-Glc-alpha-1-diphosphoundecaprenol + GDP | cytosol | 2.4.1.251 | mik:FOE78_04005 or pbj:VN24_15585 or psn:Pedsa_1026 | -
rxn26310_c: Pled | 2 GTP ⇌ cdiGMP + 2 PPi + 2 H+ | cytosol | 2.7.7.65 | ark:D6B99_09295 or tjr:TherJR_1765 or gme:Gmet_0069 or stha:NCTC11429_05170 or pek:FFJ24_001360 or agi:FSB73_00420 or mpc:Mar181_1915 or pcm:AY601_2202 or metm:MSMTP_1866 or geb:GM18_3068 or ark:D6B99_10460 or sphn:BV902_20090 or kst:KSMBR1_1896 or rjg:CCGE525_08295 or arb:A9P82_06070 or gba:J421_2715 or pseg:D3H65_14115 or sbx:CA265_01480 or mzi:HWN40_09105 or pep:AQ505_20000 or fln:FLA_1421 or chit:FW415_19480 or arac:E0W69_007880 or fgg:FSB75_09435 or mpur:MARPU_09760 | -
rxn26073_c: Phosphodiesterase (Misleading) | H2O + cdiGMP ⇌ 5'-Phosphoguanylyl(3'->5')guanosine + H+ | cytosol | 3.1.4.52 | vqi:CCZ37_04540 | -
rxn35454_c: (FeFe)-hydrogenase | 2 H+ + 2 Reducedferredoxin ⇌ 2 Oxidizedferredoxin + H2 | cytosol | 1.12.7.2, 1.12.99.- | dwd:DSCW_39420 or mfo:Metfor_0144 or ctc:CTC_02417 or atm:ANT_22050 | -
rxn31312_c: 2-oxoglutarate synthase | CO2 + H+ + Succinyl-CoA + Reducedferredoxin ⇌ CoA + 2-Oxoglutarate + Oxidizedferredoxin | cytosol | 1.2.7.3 | bth:BT_0329 or phy:AJ81_02945 or bth:BT_0333 or bth:BT_2836 or btho:Btheta7330_03046 or gsb:GSUB_06830 or bth:BT_2837 or btho:Btheta7330_03048 | -
rxn31548_c: E 4 Hydroxy 3 Methylbut 2 En 1 Yl Diphosphate Oxidized Ferredoxin Oxidoreductase Hydrating | 10 H+ + 5 2-C-methyl-D-erythritol2-4-cyclodiphosphate + 2 Reducedferredoxin ⇌ 5 H2O + 5 1-Hydroxy-2-methyl-2-butenyl 4-diphosphate + 2 Oxidizedferredoxin | cytosol | - | - | -
rxn28184_c: RXN-11289 | Isopentenyldiphosphate + DMAPP + H2 ⇌ PPi + 4 H+ + neryl diphosphate | cytosol | - | - | -
rxn28180_c: RXN-11280 | neryl diphosphate + 3 H+ ⇌ neryl cation + PPi | cytosol | - | - | -
rxn28181_c: RXN-11281 | neryl cation ⇌ alpha-terpinyl cation + H2 | cytosol | - | - | -
rxn41598_c | 12 Reduced-ferredoxins + 40 H2O + 40 ATP + N2 ⇌ 12 Oxidized-ferredoxins + 40 ADP + 40 Phosphate + 2 NH3 + 26 H+ + 3 H2 | cytosol | 1.18.6.2 | - | -
rxn28183_c: RXN-11287 | alpha-terpinyl cation ⇌ H+ + (-)-beta-Phellandrene | cytosol | - | - | -
rxn34708_c: biotin carboxylase | ATP + H2CO3 + Holo-[carboxylase] ⇌ Carboxybiotin-carboxyl-carrier protein + ADP + Phosphate + H+ | cytosol | 6.3.4.14 | bth:BT_1915 or bth:BT_1449 | -
rxn32605_c: dTDPglucose 4-epimerase | dTDPglucose ⇌ dTDP-galactose | cytosol | 5.1.3.2 | bacq:DOE78_09660 or bvs:BARVI_07710 or bth:BT_0623 or nhl:Nhal_3621 | -
rxn31437_c: Nicotinate Nucleotide Pyrophosphate Phosphoribosyltransferase Carboxylating | 3 Quinolinate + H+ + 5 PRPP → 13 CO + 6 PPi + 3 Nicotinate ribonucleotide | cytosol | - | bth:BT_1560 | -
rxn31228_c: Alpha-Amylase, Amy3, Putative / 1,4-Alpha-D-Glucan Glucanohydrolase, Putative | Starch ⇌ Dextrin | cytosol | 3.2.1.1 | gyc:GYMC61_1514 or bhf:C3V43_01580 or bth:BT_4305 or bth:BT_3698 or bth:BT_4690 | -
rxn31394_c: Udp Glucose Nad 6 Oxidoreductase | H2O + NAD + UDP-glucose → UDPglucuronate + NADH + 4 H+ | cytosol | - | bth:BT_1341 or bth:BT_0379 or bth:BT_0599 or bth:BT_0829 | -
rxn07241_c: Alpha-D-Glucuronate:N-Acetyl-Beta-D-Galactosaminyl-(1->4)-Beta-D-Glucuronosyl-Proteoglycan 3-Beta-Glucuronosyltransferase | N-Acetyl-beta-D-galactosaminyl-(1->4)-beta-D- glucuronosylproteoglycan + UDPglucuronate ⇌ beta-D-Glucuronosyl-(1->3)-N-acetyl-beta-D-galactosaminyl-(1->4)- beta-D-glucuronosylproteoglycan + UDP | cytosol | 2.4.1.226 | ag:BAC00523 | -
rxn28381_c: Histidinol dehydrogenase | H2O + 2 NAD + L-Histidinol ⇌ 2 NADH + 3 H+ + L-Histidine | cytosol | 1.1.1.23 | tpi:TREPR_3204 or bth:BT_0201 | -
rxn14132_c: [enzyme]-S-sulfanylcysteine:tRNA-uridine sulfurtransferase(ATP-hydrolysing) | tRNA uridine + C15812 + ATP ⇌ tRNA containing s2U + C15811 + PPi + AMP | cytosol | 2.8.1.4 | btho:Btheta7330_00480 or btho:Btheta7330_04946 or bth:BT_0155 | -
rxn06485_c: tRNA-guanine:queuine tRNA-ribosyltransferase | Base Q + tRNA guanine ⇌ tRNA queuine + Guanine | cytosol | 2.4.2.29 | psf:PSE_3210 or bth:BT_0835 | -
rxn33497_c: Fructokinase | ATP + D-Fructose ⇌ ADP + H+ + D-fructose-6-phosphate | cytosol | 2.7.1.1, 2.7.1.4 | bth:BT_3305 or bth:BT_1757 or bme:BMEI1779 or bth:BT_2430 | -
rxn15206_c: Cellobiose 2-epimerase | beta-Cellobiose ⇌ D-Glucosyl-D-mannose | cytosol | 5.1.3.11 | pxl:BS614_01570 or fse:DI487_13645 or fbt:D770_13195 | -
rxn03264_c: Atp:L-Selenomethione S-Adenosyltransferase | H2O + ATP + Selenomethionine ⇌ Se-Adenosylselenomethionine + Phosphate + PPi + H+ | cytosol | 2.5.1.6 | bth:BT_3219 | -
rxn01684_c: Purine-Nucleoside:Phosphate Ribosyltransferase | Purine + Ribose 1-phosphate → Nebularine + Phosphate | cytosol | 2.4.2.1 | bth:BT_1881 | -
rxn15882_c: ATP:N-acetyl-D-glucosamine 1-phosphotransferase | ATP + N-Acetyl-beta-D-glucosamine ⇌ 2-acetamido-2-deoxy-1-O-phosphonato-alpha-D-glucopyranose + ADP + H+ | cytosol | 2.7.1.162 | rva:Rvan_3095 or pfus:ADJ77_02985 | -
rxn15880_c: ATP:N-acetyl-D-hexosamine 1-phosphotransferase | N-Acetyl-D-hexosamine + ATP ⇌ 2-acetamido-2-deoxy-1-O-phosphonato-alpha-D-glucopyranose + ADP + H+ | cytosol | 2.7.1.162 | blm:BLLJ_1622 | -
rxn31397_c: Methanol Hydrogen Peroxide Oxidoreductase | H2O2 + Methanol → Formaldehyde + 2 H2O | cytosol | 1.11.1.21, 1.11.1.6, 1.11.1.7 | bth:BT_1971 | -
rxn34775_c: Melibiose Galactohydrolase (Glc-A) | H2O + Melibiose ⇌ Galactose + ALPHA-D-GLUCOSE | cytosol | - | alq:C7Y71_002135 or bth:BT_3131 or bth:BT_2851 or bth:BT_3592 or emg:BBD33_14140 or btho:Btheta7330_05148 or bxy:BXY_27370 or bth:BT_3065 | -
rxn16788_c: 4-O-beta-D-mannopyranosyl-D-glucopyranose:phosphate alpha-D-mannosyltransferase | D-Mannose1-phosphate + ALPHA-D-GLUCOSE → (Glc)1 (Man)1 + Phosphate | cytosol | 2.4.1.281 | bth:BT_3028 or stq:Spith_0081 | -
rxn16221_c: CTP:tRNA cytidylyltransferase | tRNA with a 3' cytidine + CTP ⇌ tRNA with a 3' CC + PPi + H+ | cytosol | 2.7.7.72 | gfo:GFO_2283 | -
rxn16223_c: ATP:tRNA adenylyltransferase | tRNA with a 3' CC + ATP ⇌ tRNA with a 3' CCA end + PPi + H+ | cytosol | 2.7.7.72 | gfo:GFO_2283 | -
rxn31476_c: R05617_c | 14 Farnesylfarnesylgeraniol + 37 1-4-Dihydroxy-2-naphthoate ⇌ 27 CO2 + 14 PPi + 135 H+ + 47 2dmmq7 | cytosol | - | btho:Btheta7330_01033 | -
rxn03094_c: Glycodeoxycholate amidohydrolase | Glycodeoxycholate + H2O ⇌ Deoxycholate + Glycine | cytosol | 3.5.1.24 | maad:AZF01_05250 or mmed:Mame_02196 | -
rxn03095_c: Taurodeoxycholate amidohydrolase | Taurodeoxycholate + H2O ⇌ Taurine + Deoxycholate | cytosol | 3.5.1.24 | maad:AZF01_05250 or mmed:Mame_02196 | -
rxn31528_c: Protein N6 Octanoyl Lysine Sulfur Sulfurtransferase | 2 S + Protein N6-(octanoyl)lysine + S-Adenosyl-L-methionine ⇌ Protein N6-(lipoyl)lysine + L-Methionine + H+ + 5'-Deoxyadenosine | cytosol | - | bth:BT_4192 | -
rxn15544_c: R05659 | 2-Inosose → D-2,3-Diketo 4-deoxy-epi-inositol + H2O | cytosol | - | add:HUW48_22575 or tez:BKM78_09430 | -
rxn06522_c: Monocarboxylic acid amide amidohydrolase | Monocarboxylic acid amide + H2O ⇌ NH3 + Carboxylic acid | cytosol | 3.5.1.4 | lagg:B0E33_10030 or vei:Veis_0353 | -
rxn03378_c: Se-Adenosylselenohomocysteine hydrolase | Se-Adenosylselenohomocysteine + H2O ⇌ Selenohomocysteine + Adenosine | cytosol | 3.3.1.1 | bth:BT_2797 | -
rxn06817_c: (5-L-Glutamyl)-Peptide:Se-Methylselenocysteine 5-Glutamyltransferase | Se-Methylselenocysteine + (5-L-Glutamyl)-peptide ⇌ 5-L-Glutamyl-Se-methylselenocysteine + Peptide | cytosol | 2.3.2.2 | hpaz:K756_11830 | -
rxn31675_c: gamma-glutamyltranspeptidase family protein | Leukotriene C4 + H2O ⇌ LTD4 + 2-Aminoglutaric acid | cytosol | 2.3.2.2 | hpaz:K756_11830 | -
rxn31443_c: Gamma Glutamyl Beta Aminopropiononitrile Amidohydrolase | 2-Aminoglutaric acid + H+ + L-3-Cyanoalanine → gamma-Glutamyl-3-aminopropiononitrile + H2O + CO2 | cytosol | - | hpaz:K756_11830 | -
rxn38078_c: Dihydrolipoamide Dehydrogenase | Dihydrolipoamide + NAD ⇌ NADH + H+ + Lipoamide | cytosol | 1.8.1.4 | bth:BT_3186 or bth:BT_0309 | -
rxn30541_c: 3-Methyl-2-Oxobutanoate:Lipoamide Oxidoreductase(Decarboxylating And Acceptor-2-Methylpropanoylating) | 3-Methyl-2-oxobutanoate + Lipoamide + H+ → S-(2-Methylpropionyl)-dihydrolipoamide + CO2 | cytosol | 1.2.4.4 | bth:BT_0312 or sta:STHERM_c19760 | -
rxn31250_c: 2-oxoisovalerate dehydrogenase, putative / 3-methyl-2-oxobutanoate dehydrogenase, putative / branched-chain alpha-keto acid dehydrogenase E1 alpha subunit, putative | 2-Oxo-3-methylvalerate + H+ + Lipoamide ⇌ S-(2-Methylbutanoyl)-dihydrolipoamide + CO2 | cytosol | 1.2.4.4 | bth:BT_0312 or sta:STHERM_c19760 | -
rxn06741_c: Udp-N-Acetyl-D-Galactosamine:D-Glucuronyl-N-Acetyl-1,3-Beta-D-Galactosaminylproteoglycan Beta-1,4-N-Acetylgalactosaminyltransferase | D-Glucuronyl-N-acetyl-1,3-beta-D-galactosaminylproteoglycan + UDP-N-acetyl-D-galactosamine ⇌ N-Acetyl-beta-D-galactosaminyl-1,4-beta-D-glucuronyl-N-acetyl-1,3- beta-D-galactosaminylproteoglycan + UDP | cytosol | 2.4.1.175 | ag:BAC00523 | -
rxn08458_c: Fadh2:Nad+ Oxidoreductase | NADH + FAD + H+ ⇌ NAD + FADH2 | cytosol | 1.5.1.37 | psil:PMA3_18105 | -
rxn08521_c: Reduced-Riboflavin:Nad+ Oxidoreductase | NADH + 2 H+ + Riboflavin ⇌ Reduced riboflavin + NAD | cytosol | 1.5.1.30, 1.5.1.41 | psil:PMA3_18105 | -
rxn35355_c: Glucose 6-Phosphate Dehydrogenase (G6P-A) | NADP + 6-O-phosphonato-alpha-D-glucopyranose ⇌ NADPH + H+ + 6-phospho-D-glucono-1-5-lactone | cytosol | 1.1.1.49 | bth:BT_1221 | -
rxn37889_c: 1.3.1.10-RXN | Acyl-[acyl-carrier protein] + NADP ⇌ trans-2,3-Dehydroacyl-[acyl-carrier protein] + NADPH + H+ | cytosol | 1.3.1.10, 1.3.1.104, 1.3.1.39 | bth:BT_4188 | -
rxn11663_c: 4-(phosphonooxy)threonine:NAD oxidoreductase | NAD + 4-(Phosphonooxy)-threonine → NADH + CO2 + 3-Amino-2-oxopropyl phosphate | cytosol | 1.1.1.262 | bth:BT_4374 | -
rxn15833_c: 2-dehydro-L-idonate:NADP+ 5-oxidoreductase | 2-Dehydro-D-galactonate + NADP ⇌ 2,5-diketo-D-gluconate + NADPH + H+ | cytosol | 1.1.1.274 | btho:Btheta7330_01836 | -
rxn34789_c: glutathione-disulfide reductase | NADH + H+ + Oxidized glutathione ⇌ NAD + 2 GSH | cytosol | 1.8.1.7 | llm:llmg_2331 | -
rxn09460_c: Myristicoyl-CoA desaturase (n-C14:0CoA -> n-C14:1CoA) | NADPH + O2 + 2 H+ + Myristoyl-CoA ⇌ Tetradecenoyl-CoA + 2 H2O + NADP | cytosol | - | - | -
rxn09472_c: fatty acid oxidation (double bonds on even num. carbon), peroxisomal | 6 H2O + 6 NAD + NADPH + 6 O2 + 6 CoA + Tetradecenoyl-CoA ⇌ 6 NADH + NADP + 7 Acetyl-CoA + 6 H2O2 + 6 H+ | cytosol | - | - | -
cofactor_rxn: Cofactor Pool | 0.005 BIOT + 0.005 PAN + 0.005 Pyridoxol + 0.005 Folate + 0.005 Nicotinamide + 0.005 ABEE + 0.005 Riboflavin + 0.005 Thiamin + 0.005 Co2+ + 0.005 Mn2+ + 0.005 Mg + 0.005 Na+ + 0.005 Ca2+ + 0.005 Fe2+ + 0.005 K+ + 0.005 Cl- + 0.005 Acetyl-CoA + 0.0005 CoA + 0.0005 FAD + 0.005 NAD + 0.005 NADH + 0.005 NADP + 0.005 NADPH + 0.005 ATP + 0.005 ADP + 0.5 Phosphate + 0.005 PPi + 0.005 GTP + 0.005 GDP → Cofactor Pool | cytosol | - | - | -
rxn09470_c: Fatty acid oxidation (double bond on even num. carbon), peroxisomal | 7 H2O + 7 NAD + NADPH + 7 O2 + 7 CoA + Hexadecenoyl-CoA ⇌ 7 NADH + NADP + 8 Acetyl-CoA + 7 H2O2 + 7 H+ | cytosol | - | - | -
rxn09468_c: Fatty acid oxidation (double bond on even num. carbon), peroxisomal | 8 H2O + 8 NAD + NADPH + 8 O2 + 8 CoA + Octadecenoyl-CoA ⇌ 8 NADH + NADP + 9 Acetyl-CoA + 8 H2O2 + 8 H+ | cytosol | - | - | -
rxn18910_c: Sodium Pump | 2 K+ [extracellular] + 3 Na+ [extracellular] + H2O [extracellular] + ATP [cytosol] ⇌ 2 K+ [cytosol] + 3 Na+ [cytosol] + ADP [cytosol] + Phosphate [cytosol] + H+ [cytosol] | several | 3.6.3.9, 7.2.2.l | - | -
rxn18920_c: 4-Aminobenzoate Hydroxylase | NADH-P-OR-NOP + O2 + 2 H+ + ABEE ⇌ p-Aminophenol + NAD(P)+ + H2O + CO2 | cytosol | 1.14.13.27 | - | -
rna_rxn: RNA transcription | 0.5 CTP + 0.5 UTP + 2 ATP + 0.5 GTP + H2O → RNA transcription + 2 ADP + 2 Phosphate + PPi | cytosol | - | - | -
teichoicacid_rxn: Teichoic acid biosynthesis | N-Acetyl-beta-D-mannosaminyl-1,4-N-acetyl-D- glucosaminyldiphosphoundecaprenol + CDPglycerol → Teichoic acid + CMP | cytosol | - | - | -
GmPos_cellwall: Gram positive cell wall biosynthesis | 1.5 generic peptidoglycan (mass) + 0.05 Teichoic acid → Cell Wall polymer | cytosol | - | - | -
rxn09459_c: Palmitoyl-CoA desaturase (n-C16:0CoA -> n-C16:1CoA) | NADPH + O2 + 2 H+ + Palmitoyl-CoA ⇌ Hexadecenoyl-CoA + 2 H2O + NADP | cytosol | - | - | -
rxn10281_c: myristoyl-UDP-glucosyltransferase (monoglucosyl) | 1,2-Diacyl-sn-glycerol ditetradecanoyl + UDP-glucose ⇌ UDP + Monoglucosyl-1,2 dimyristoylglycerol | cytosol | - | - | -
rxn10272_c: myristoyl-UDP-glucosyltransferase (diglucosyl) | Monoglucosyl-1,2 dimyristoylglycerol + UDP-glucose ⇌ Diglucosyl-1,2 dimyristoylglycerol + UDP | cytosol | - | - | -
rxn36076_c: alcohol dehydrogenase [NAD(P)+] | NADP + H+ + Fenchyl alcohol ⇌ NADPH + (S)-(-)-Citronellal | cytosol | 1.1.1.71 | - | -
rxn36504_c: Aldehyde Dehydrogenase [Nad(P)+] | (S)-(-)-Citronellal + H2O + NAD ⇌ NADH + Decanoate | cytosol | 1.2.1.5 | - | -
rxn26352_c: RXN0-5473 | 2 H2O + O2 + Urate → CO2 + H2O2 + (S)-(+)-allantoin | cytosol | - | - | -
rxn10280_c: palmitoyl-UDP-glucosyltransferase (monoglucosyl) | 1,2-Diacyl-sn-glycerol dihexadecanoyl + UDP-glucose ⇌ UDP + Monoglucosyl-1,2 dipalmitoylglycerol | cytosol | - | - | -
rxn10271_c: palmitoyl-UDP-glucosyltransferase (diglucosyl) | UDP-glucose + Monoglucosyl-1,2 dipalmitoylglycerol ⇌ UDP + Diglucosyl-1,2 dipalmitoylglycerol | cytosol | - | - | -
rxn14184_c: nitrite oxidase | O2 + 2 Nitrite → 2 Nitrate + 2 H+ | cytosol | - | - | -
rxn09458_c: stearoyl-CoA desaturase (n-C18:0CoA -> n-C18:1CoA) | NADPH + O2 + 2 H+ + strcoa ⇌ Octadecenoyl-CoA + 2 H2O + NADP | cytosol | - | - | -
rxn08295_c: diacylglycerol kinase (n-C14:0) | ATP + 1,2-Diacyl-sn-glycerol ditetradecanoyl ⇌ ADP + 1,2-ditetradecanoyl-sn-glycerol 3-phosphate | cytosol | 2.7.1.107 | - | -
rxn08307_c: CDP-diacylglycerol synthetase (n-C14:0) | 1,2-ditetradecanoyl-sn-glycerol 3-phosphate + CTP ⇌ CDP-1,2-ditetradecanoylglycerol + PPi + H+ | cytosol | 2.7.7.41 | - | -
rxn09109_c: Phosphatidylglycerol synthase (n-C14:0) | Glycerol-3-phosphate + CDP-1,2-ditetradecanoylglycerol ⇌ Phosphatidylglycerophosphate ditetradecanoyl + CMP | cytosol | 2.7.8.5 | - | -
rxn10212_c: myristoyl-1-acylglycerol-3-phosphate O-acyltransferase | 1-tetradecanoyl-sn-glycerol 3-phosphate + H+ + Myristoyl-CoA ⇌ CoA + 1,2-ditetradecanoyl-sn-glycerol 3-phosphate | cytosol | 2.3.1.51 | - | -
dna_rxn: DNA replication | dATP + 0.5 dCTP + TTP + 0.5 dGTP + 4 ATP + H2O → DNA replication + 4 ADP + 4 Phosphate + PPi | cytosol | - | - | -
rxn34879_c: diacylglycerol kinase (n-C16:0) | ATP + 1,2-Diacyl-sn-glycerol dihexadecanoyl ⇌ ADP + 1,2-dihexadecanoyl-sn-glycerol 3-phosphate | cytosol | 2.7.1.107 | - | -
rxn08309_c: CDP-diacylglycerol synthetase (n-C16:0) | 1,2-dihexadecanoyl-sn-glycerol 3-phosphate + CTP ⇌ CDP-1,2-dihexadecanoylglycerol + PPi + H+ | cytosol | 2.7.7.41 | - | -
rxn09111_c: Phosphatidylglycerol synthase (n-C16:0) | Glycerol-3-phosphate + CDP-1,2-dihexadecanoylglycerol ⇌ CMP + Phosphatidylglycerophosphate dihexadecanoyl | cytosol | 2.7.8.5 | - | -
rxn09126_c: Phospholipase A1 (phosphatidate, n-C16:0) (periplasm) | H2O + 1,2-dihexadecanoyl-sn-glycerol 3-phosphate ⇌ H+ + Palmitate + 2-hexadecanoyl-sn-glycerol 3-phosphate | cytosol | 3.1.1.32 | - | -
rxn08820_c: Lysophospholipase L2 (2-acylglycerophosphotidate, n-C16:0) | 2-hexadecanoyl-sn-glycerol 3-phosphate + H2O ⇌ 2 H+ + Glycerol-3-phosphate + Palmitate | cytosol | 3.1.1.5 | - | -
rxn10203_c: myristoyl-glycerol-3-phosphate O-acyltransferase | Glycerol-3-phosphate + Myristoyl-CoA ⇌ CoA + 1-tetradecanoyl-sn-glycerol 3-phosphate | cytosol | 2.3.1.15 | - | -
peptidoglycan_rxn: Peptidoglycan synthesis | Undecaprenyl-diphospho-N-acetylmuramoyl-(N-acetylglucosamine)-L-alanyl-gamma-D-glutamyl-L-lysyl-D-alanyl-D-alanine + Undecaprenyl-diphospho-N-acetylmuramoyl--N-acetylglucosamine-L-ala-D-glu-meso-2-6-diaminopimeloyl-D-ala-D-ala + 4 ATP + H2O → generic peptidoglycan (mass) + Bactoprenyl diphosphate + 0.5 D-Alanine + 4 ADP + 4 Phosphate | cytosol | - | - | -
rxn09180_c: protoporphyrinogen oxidase (anaerobic) | 3 Fumarate + ProtoporphyrinogenIX ⇌ 3 Succinate + Protoporphyrin | cytosol | 1.3.3.4 | - | -
rxn13893_c: protoporphyrinogen oxidase anaerobic | ProtoporphyrinogenIX ⇌ 6 H+ + Protoporphyrin | cytosol | - | - | -
rxn06418_c: Hydrogen selenide:NADP+ oxidoreductase | 3 H2O + 3 NADPH + Selenide ⇌ 3 NADP + 10 H+ + Selenite | cytosol | 1.8.1.2 | - | -
rxn16520_c: UDP-N-acetyl-D-glucosamine:protein-O-beta-N-acetyl-D-glucosaminyl transferase | [Protein]-L-serine + UDP-N-acetylglucosamine ⇌ [Protein]-3-O-(N-acetyl-D-glucosaminyl)-L-serine + UDP | cytosol | 2.4.1.255 | puf:UFO1_2904 or aba:Acid345_4728 or kma:B9H00_16455 or bfz:BAU07_15440 | -
rxn16515_c: [protein]-3-O-(N-acetyl-D-glucosaminyl)-L-serine N-acetylglucosaminyl hydrolase | [Protein]-3-O-(N-acetyl-D-glucosaminyl)-L-serine + H2O ⇌ N-Acetyl-D-glucosamine + [Protein]-L-serine | cytosol | 3.2.1.169 | - | -